One subsystem of AGORA2 Acinetobacter baumannii Ab33333, a genome-scale metabolic model of Acinetobacter baumannii Ab33333, version 2.01: 19 reactions and 22 genes.

1. succinate dehyrdogenase, EC 1.3.99.1
   FADH2 + Ubiquinone-8 <=> FAD + Ubiquinol-8  (cytosol)
   Genes: (W9K_RS07860 and W9K_RS07855) or W9K_RS07845 or W9K_RS07850

2. 3-Carboxy-1-hydroxypropyl-ThPP:lipoamide, EC 1.2.4.2
   3-Carboxy-1-hydroxypropyl-ThPP + lipoamide <=> S-Succinyldihydrolipoamide + Thiamine diphosphate  (cytosol)
   Genes: 1168590.3.771_11.peg or 1168590.3.772_12.peg or 1168590.3.773_13.peg

3. 2-oxoglutarate dehydrogenase, EC 1.2.4.2
   2-Oxoglutarate + H+ + Thiamine diphosphate => 3-Carboxy-1-hydroxypropyl-ThPP + CO2  (cytosol)
   Genes: 1168590.3.771_11.peg or 1168590.3.772_12.peg or 1168590.3.773_13.peg

4. aconitase (half-reaction A, Citrate hydro-lyase), EC 4.2.1.3
   Citrate <=> cis-Aconitate + H2O  (cytosol)
   Genes: W9K_RS10945 or (W9K_RS19235 and W9K_RS10945)

5. aconitase (half-reaction B, Isocitrate hydro-lyase), EC 4.2.1.3
   cis-Aconitate + H2O <=> Isocitrate  (cytosol)
   Genes: W9K_RS10945 or (W9K_RS19235 and W9K_RS10945)

6. Isocitrate Dehydrogenase (NADP), EC 1.1.1.42
   Isocitrate + NADP+ => 2-Oxoglutarate + CO2 + NADPH  (cytosol)
   Genes: 1168590.3.969_10.peg or 1168590.3.969_10.peg or 1168590.3.971_7.peg

7. Isocitrate lyase, EC 4.1.3.1
   Isocitrate => glyoxylate + Succinate  (cytosol)
   Genes: 1168590.3.2633_41.peg

8. succinate dehydrogenase
   FAD + Succinate => FADH2 + Fumarate  (cytosol)

9. fumarate reductase, EC 1.3.99.1
   Fumarate + Ubiquinol-8 => Ubiquinone-8 + Succinate  (cytosol)

10. succinate dehydrogenase (irreversible), EC 1.3.5.2
   Ubiquinone-8 + Succinate => Fumarate + Ubiquinol-8  (cytosol)
   Genes: 1168590.3.767_29.peg or 1168590.3.768_33.peg

11. Fumarase, EC 4.2.1.2
   Fumarate + H2O <=> L-malate  (cytosol)
   Genes: 1168590.3.1502_36.peg or 1168590.3.3107_34.peg

12. (S)-Malate:FAD oxidoreductase, irreversible
   FAD + L-malate => FADH2 + Oxaloacetate  (cytosol)
   Genes: W9K_RS17500

13. citrate synthase, EC 2.3.3.1, 2.3.3.16, 2.3.3.3
   Acetyl-CoA + H2O + Oxaloacetate => Citrate + CoA + H+  (cytosol)

14. Oxaloacetate synthase, reversible, EC 2.3.3.1, 2.3.3.3, 4.1.3.7
   Citrate + CoA + H+ <=> Acetyl-CoA + H2O + Oxaloacetate  (cytosol)
   Genes: 1168590.3.766.peg

15. Malate Dehydrogenase, EC 1.1.1.299, 1.1.1.37
   L-malate + NAD+ <=> H+ + NADH + Oxaloacetate  (cytosol)
   Genes: 1168590.3.500_38.peg

16. malic enzyme (NAD), EC 1.1.1.38
   L-malate + NAD+ => CO2 + NADH + Pyruvate  (cytosol)
   Genes: W9K_RS21135

17. succinate dehydrogenase (irreversible) (menaquinone8)
   Menaquinone 8 + Succinate => Fumarate + Menaquinol 8  (cytosol)
   Genes: 1168590.3.767_29.peg or 1168590.3.768_33.peg

18. succinyl-CoA synthetase (ADP-forming), EC 6.2.1.5
   ATP + CoA + Succinate <=> ADP + phosphate + Succinyl-CoA  (cytosol)
   Genes: 1168590.3.774_21.peg or 1168590.3.775_20.peg

19. succinyl-CoA:enzyme N6-(dihydrolipoyl)lysine S-succinyltransferase, irreversible
   dihydrolipoamide + Succinyl-CoA => S-Succinyldihydrolipoamide + CoA  (cytosol)
   Genes: 1168590.3.771_11.peg or 1168590.3.772_12.peg or 1168590.3.773_13.peg

Genes: 1168590.3.771_11.peg, 1168590.3.772_12.peg, 1168590.3.773_13.peg, W9K_RS10945, W9K_RS19235, 1168590.3.1502_36.peg, 1168590.3.3107_34.peg, 1168590.3.969_10.peg, 1168590.3.971_7.peg, 1168590.3.2633_41.peg, W9K_RS17500, 1168590.3.500_38.peg, W9K_RS21135, 1168590.3.766.peg, W9K_RS07860, W9K_RS07855, W9K_RS07845, W9K_RS07850, 1168590.3.767_29.peg, 1168590.3.768_33.peg, 1168590.3.774_21.peg, 1168590.3.775_20.peg

Subsystem: Citric acid cycle